1- and 2-Methylnaphthalene degradation in Arabidopsis thaliana
Subsystem of Model Exported from COBRA Toolbox (LucianaMartins26/DielModels), a genome-scale metabolic model of Arabidopsis thaliana. It holds 7 reactions and 10 genes.

1. 3-oxo-5-alpha-steroid 4-dehydrogenase, putative / steroid 5-alpha-reductase, putative (R06905_c_Day), EC 1.3.99.-
   Naphthyl-2-methyl-succinyl-CoA Day -> 2 H+_c Day + Naphthyl-2-methylene-succinyl-CoA Day  (unknownCompartment3 Day)
   Genes: DET2 [AT2G38050]

2. ketose-bisphosphate aldolase class-II family protein (R06907_c_Day), EC 1.1.-.-
   Naphthyl-2-hydroxymethyl-succinyl CoA Day -> 2 H+_c Day + Naphthyl-2-oxomethyl-succinyl-CoA Day  (unknownCompartment3 Day)
   Genes: AT1G18270 or AT3G03330 or IBR1 [AT4G05530]

3. branched chain alpha-keto acid dehydrogenase E2 subunit (din3) (R06908_c_Day), EC 2.3.1.-
   CoA_c Day + Naphthyl-2-oxomethyl-succinyl-CoA Day -> 2-Naphthoyl-CoA Day + Succinyl-CoA Day  (unknownCompartment3 Day)
   Genes: CTF7 [AT4G31400]

4. alcohol dehydrogenase, putative (R06917_c_Day), EC 1.1.1.284
   1-Hydroxymethylnaphthalene Day + NAD+ Day -> 1-Naphthaldehyde Day + H+_c Day + NADH Day  (unknownCompartment3 Day)
   Genes: AT1G22430 or AT1G22440 or AT5G42250 or HOT5 [AT5G43940]

5. ketose-bisphosphate aldolase class-II family protein (R06920_c_Day), EC 1.1.-.-
   cis-1,2-Dihydroxy-1,2-dihydro-8-carboxynaphthalene Day -> 1,2-Dihydroxy-8-carboxynaphthalene Day  (unknownCompartment3 Day)
   Genes: AT1G18270 or AT3G03330 or IBR1 [AT4G05530]

6. 2,3-biphosphoglycerate-independent phosphoglycerate mutase family protein / phosphoglyceromutase family protein (R06925_c_Day), EC 4.1.1.-
   2-Hydroxyisophthalic acid Day -> CO2_c Day + Salicylate Day  (unknownCompartment3 Day)
   Genes: AT4G09520

7. alcohol dehydrogenase, putative (R06927_c_Day), EC 1.1.1.284
   (2-Naphthyl)methanol Day + NAD+ Day -> 2-Naphthaldehyde Day + H+_c Day + NADH Day  (unknownCompartment3 Day)
   Genes: AT1G22430 or AT1G22440 or AT5G42250 or HOT5 [AT5G43940]